Arachidonic acid metabolism in Clostridium difficile (strain 630)
Subsystem of Path2Models BMID000000140656, a genome-scale metabolic model of Clostridium difficile (strain 630). It holds 1 reaction and 1 gene.
The model assigns no subsystems; reactions are grouped by the KEGG pathway of their KEGG reaction, so a group may be only a fragment of its pathway. Arrows are two-way because the pipeline did not curate directions.

reaction | equation | compartment | EC | gene rule | PMID
MNXR59551_i: (5-Glutamyl)-peptide:amino-acid 5-glutamyltransferase | H(+) + an L-amino acid + leukotriene C4 ⇌ 5-L-glutamyl amino acid + leukotriene D4 | intracellular | 2.3.2.2 | CD630_15340 | -